A KEGG organism pathway
Organism: Populus euphratica (Euphrates poplar) (Eukaryotes > Plants > Eudicots > Willow family)
Derived from the reference map by orthology, which does not show that the pathway is active here.

## Reaction sequence 1
1. ADP => dADP. dADP + Thioredoxin disulfide + H2O <=> Thioredoxin + ADP (R02017, EC 1.17.4.1). Catalysed by ribonucleoside-diphosphate reductase subunit M1: 105123894, 105126394, 105139498; ribonucleoside-diphosphate reductase subunit M2: 105113104, 105114361, RNR2A (105115165).
2. dADP <=> dATP. ATP + dADP <=> ADP + dATP (R01137, EC 2.7.4.6). Catalysed by nucleoside-diphosphate kinase: 105120301, 105120729, 105124260, 105127328, 105131228, 105136677.
3. New starting compound: GDP => dGDP. dGDP + Thioredoxin disulfide + H2O <=> GDP + Thioredoxin (R02019, EC 1.17.4.1). Catalysed by ribonucleoside-diphosphate reductase subunit M1: 105123894, 105126394, 105139498; ribonucleoside-diphosphate reductase subunit M2: 105113104, 105114361, RNR2A.
4. dGDP <=> dGTP. ATP + dGDP <=> ADP + dGTP (R01857, EC 2.7.4.6). Catalysed by nucleoside-diphosphate kinase: 105120301, 105120729, 105124260, 105127328, 105131228, 105136677.
5. New starting compound: CDP => dCDP. dCDP + Thioredoxin disulfide + H2O <=> Thioredoxin + CDP (R02024, EC 1.17.4.1). Catalysed by ribonucleoside-diphosphate reductase subunit M1: 105123894, 105126394, 105139498; ribonucleoside-diphosphate reductase subunit M2: 105113104, 105114361, RNR2A.
6. dCDP <=> dCTP. ATP + dCDP <=> ADP + dCTP (R02326, EC 2.7.4.6). Catalysed by nucleoside-diphosphate kinase: 105120301, 105120729, 105124260, 105127328, 105131228, 105136677.
7. New starting compound: UDP <=> dUDP. dUDP + Thioredoxin disulfide + H2O <=> Thioredoxin + UDP (R02018, EC 1.17.4.1). Catalysed by ribonucleoside-diphosphate reductase subunit M1: 105123894, 105126394, 105139498; ribonucleoside-diphosphate reductase subunit M2: 105113104, 105114361, RNR2A.
8. dUDP <=> dUTP. ATP + dUDP <=> ADP + dUTP (R02331, EC 2.7.4.6). Catalysed by nucleoside-diphosphate kinase: 105120301, 105120729, 105124260, 105127328, 105131228, 105136677.

## Reaction sequence 2
1. UDP <=> dUDP. Reaction R02018 (105123894, 105126394, 105139498, 105113104, 105114361, RNR2A), as in step 7 of reaction sequence 1.
2. dUDP <=> dUTP. Reaction R02331 (105120301, 105120729, 105124260, 105127328, 105131228, 105136677), as in step 8 of reaction sequence 1.
3. dUTP => dUMP. dUTP + H2O <=> dUMP + Diphosphate (R02100, EC 3.6.1.23). Catalysed by dUTP diphosphatase: DUT1 (105125595).
4. dUMP => dTMP. dUMP + 5,10-Methylenetetrahydrofolate <=> Dihydrofolate + dTMP (R02101, EC 2.1.1.45). Catalysed by dihydrofolate reductase / thymidylate synthase: 105134685, 105142240, 105142730.
5. dTMP => dTDP. ATP + dTMP <=> ADP + dTDP (R02094, EC 2.7.4.9). Catalysed by dTMP kinase: ZEU1 (105140164).
6. dTDP <=> dTTP. ATP + dTDP <=> ADP + dTTP (R02093, EC 2.7.4.6). Catalysed by nucleoside-diphosphate kinase: 105120301, 105120729, 105124260, 105127328, 105131228, 105136677.

## Reaction sequence 3
1. UMP <=> UDP. ATP + UMP <=> ADP + UDP (R00158, EC 2.7.4.14, 2.7.4.22). Catalysed by uridylate kinase: 105131198; UMP-CMP kinase: 105120699, 105130703, 105135827, 105137615.
2. UDP <=> UTP. ATP + UDP <=> ADP + UTP (R00156, EC 2.7.4.6). Catalysed by nucleoside-diphosphate kinase: 105120301, 105120729, 105124260, 105127328, 105131228, 105136677.
3. UTP => CTP. ATP + UTP + Ammonia <=> ADP + Orthophosphate + CTP (R00571, EC 6.3.4.2). Catalysed by CTP synthase: 105110828, 105116302, EMB2742 (105118317), 105123145, 105137516. Alternatively: ATP + UTP + L-Glutamine + H2O <=> ADP + Orthophosphate + CTP + L-Glutamate (R00573, EC 6.3.4.2). Catalysed by CTP synthase: 105110828, 105116302, EMB2742, 105123145, 105137516.
4. CTP <=> CDP. ATP + CDP <=> ADP + CTP (R00570, EC 2.7.4.6). Catalysed by nucleoside-diphosphate kinase: 105120301, 105120729, 105124260, 105127328, 105131228, 105136677.

## Reaction sequence 4
1. IMP => N6-(1,2-Dicarboxyethyl)-AMP. GTP + IMP + L-Aspartate <=> GDP + Orthophosphate + N6-(1,2-Dicarboxyethyl)-AMP (R01135, EC 6.3.4.4). Catalysed by adenylosuccinate synthase: ADSS (105111073).
2. N6-(1,2-Dicarboxyethyl)-AMP => AMP. N6-(1,2-Dicarboxyethyl)-AMP <=> Fumarate + AMP (R01083, EC 4.3.2.2). Catalysed by adenylosuccinate lyase: 105133634.
3. AMP <=> ADP. ATP + AMP <=> 2 ADP (R00127, EC 2.7.4.3). Catalysed by adenylate kinase: 105111684, 105112294, 105112766, 105119648, 105121124, 105125345, ADK1 (105125353), 105127443, 105130816, 105139448; adenylate kinase: 105122193, 105138574.
4. ADP <=> ATP. ATP + NDP <=> ADP + Nucleoside triphosphate (R00331, EC 2.7.4.6). Catalysed by nucleoside-diphosphate kinase: 105120301, 105120729, 105124260, 105127328, 105131228, 105136677.

## Reaction sequence 5 (genes listed for only part of it)
1. AMP => IMP. AMP + H2O <=> IMP + Ammonia (R00181, EC 3.5.4.6). Catalysed by AMP deaminase: 105111158, 105112551, 105121923.
2. IMP => Inosine. IMP + H2O <=> Inosine + Orthophosphate (R01126, EC 3.1.3.5). Catalysed by 5'/3'-nucleotidase: 105114858, 105114859, 105119243, 105123575.
3. From the substrate of step 1: AMP => Adenosine. AMP + H2O <=> Adenosine + Orthophosphate (R00183, EC 3.1.3.5). Catalysed by 5'/3'-nucleotidase: 105114858, 105114859, 105119243, 105123575.
4. Adenosine => Inosine. Reaction R01560. No gene is listed for this step.
5. Inosine <=> Hypoxanthine. Reaction R01863. No gene is listed for this step.
6. Hypoxanthine => Xanthine. Hypoxanthine + NAD+ + H2O <=> Xanthine + NADH + H+ (R01768, EC 1.17.1.4). Catalysed by xanthine dehydrogenase/oxidase: 105126367. Alternatively: Hypoxanthine + Oxygen + H2O <=> Xanthine + Hydrogen peroxide (R01769, EC 1.17.3.2). Catalysed by xanthine dehydrogenase/oxidase: 105126367.
7. Xanthine => Urate. Xanthine + NAD+ + H2O <=> Urate + NADH + H+ (R02103, EC 1.17.1.4). Catalysed by xanthine dehydrogenase/oxidase: 105126367. Alternatively: Xanthine + H2O + Oxygen <=> Urate + Hydrogen peroxide (R02107, EC 1.17.3.2). Catalysed by xanthine dehydrogenase/oxidase: 105126367.

## Reaction sequence 6 (genes listed for only part of it)
1. IMP => Xanthosine 5'-phosphate. IMP + NAD+ + H2O <=> Xanthosine 5'-phosphate + NADH + H+ (R01130, EC 1.1.1.205). Catalysed by IMP dehydrogenase: 105118002, 105118181.
2. Xanthosine 5'-phosphate => GMP. Reaction R01230 or R01231. No gene is listed for this step.
3. GMP <=> GDP. ATP + GMP <=> ADP + GDP (R00332, EC 2.7.4.8). Catalysed by guanylate kinase: 105114233, AGK2 (105122754), 105131837.
4. GDP <=> GTP. ATP + GDP <=> ADP + GTP (R00330, EC 2.7.4.6). Catalysed by nucleoside-diphosphate kinase: 105120301, 105120729, 105124260, 105127328, 105131228, 105136677.

## Further reactions
- GMP => Guanosine. GMP + H2O <=> Guanosine + Orthophosphate (R01227, EC 3.1.3.5). Catalysed by 5'/3'-nucleotidase: 105114858, 105114859, 105119243, 105123575.
- ADP => AMP. ADP + H2O <=> AMP + Orthophosphate (R00122, EC 3.6.1.5). Catalysed by apyrase: 105112297, 105117493, 105120548, 105139102; apyrase: 105107288, 105107291, 105132557.
- Adenine <=> AMP. AMP + Diphosphate <=> Adenine + 5-Phospho-alpha-D-ribose 1-diphosphate (R00190, EC 2.4.2.7). Catalysed by adenine phosphoribosyltransferase: 105107580, APT3 (105121374), 105134037, 105136143.
- Hypoxanthine => IMP. IMP + Diphosphate <=> Hypoxanthine + 5-Phospho-alpha-D-ribose 1-diphosphate (R01132, EC 2.4.2.8). Catalysed by hypoxanthine phosphoribosyltransferase: HGPT (105139897).
- GDP => GMP. GDP + H2O <=> GMP + Orthophosphate (R00328, EC 3.6.1.5). Catalysed by apyrase: 105112297, 105117493, 105120548, 105139102; apyrase: 105107288, 105107291, 105132557.
- dGMP => Deoxyguanosine. dGMP + H2O <=> Deoxyguanosine + Orthophosphate (R01968, EC 3.1.3.5, 3.1.3.89). Catalysed by 5'/3'-nucleotidase: 105114858, 105114859, 105119243, 105123575; 5'-deoxynucleotidase: 105115357, 105115417, 105123176.
- Guanine => GMP. GMP + Diphosphate <=> Guanine + 5-Phospho-alpha-D-ribose 1-diphosphate (R01229, EC 2.4.2.8). Catalysed by hypoxanthine phosphoribosyltransferase: HGPT.
- dGMP <=> dGDP. ATP + dGMP <=> ADP + dGDP (R02090, EC 2.7.4.8). Catalysed by guanylate kinase: 105114233, AGK2, 105131837.
- CDP => CMP. CDP + H2O <=> CMP + Orthophosphate (R00514, EC 3.6.1.5). Catalysed by apyrase: 105112297, 105117493, 105120548, 105139102; apyrase: 105107288, 105107291, 105132557.
- Uracil => UMP. UMP + Diphosphate <=> Uracil + 5-Phospho-alpha-D-ribose 1-diphosphate (R00966, EC 2.4.2.9). Catalysed by uracil phosphoribosyltransferase: UPP (105122019).
- UMP => Uridine. UMP + H2O <=> Uridine + Orthophosphate (R00963, EC 3.1.3.5). Catalysed by 5'/3'-nucleotidase: 105114858, 105114859, 105119243, 105123575.
- Uridine => UMP. ATP + Uridine <=> ADP + UMP (R00964, EC 2.7.1.48). Catalysed by uridine kinase: 105107923, 105110554, 105114071, 105114244, UKL5 (105116304), 105117199, 105134885, 105136254.
- Uridine => UMP. GTP + Uridine <=> GDP + UMP (R00968, EC 2.7.1.48). Catalysed by uridine kinase: 105107923, 105110554, 105114071, 105114244, UKL5, 105117199, 105134885, 105136254.
- Uridine => Uracil. Uridine + H2O <=> Uracil + D-Ribose (R01080, EC 3.2.2.3). Catalysed by uridine nucleosidase: URH2 (105111563), URH1 (105122479).
- CMP => Cytidine. CMP + H2O <=> Cytidine + Orthophosphate (R00511, EC 3.1.3.5, 3.1.3.91). Catalysed by 5'/3'-nucleotidase: 105114858, 105114859, 105119243, 105123575; 7-methylguanosine nucleotidase: 105125411.
- Cytidine => CMP. ATP + Cytidine <=> ADP + CMP (R00513, EC 2.7.1.48). Catalysed by uridine kinase: 105107923, 105110554, 105114071, 105114244, UKL5, 105117199, 105134885, 105136254.
- CMP <=> CDP. ATP + CMP <=> ADP + CDP (R00512, EC 2.7.4.14). Catalysed by UMP-CMP kinase: 105120699, 105130703, 105135827, 105137615.
- Cytidine => CMP. GTP + Cytidine <=> GDP + CMP (R00517, EC 2.7.1.48). Catalysed by uridine kinase: 105107923, 105110554, 105114071, 105114244, UKL5, 105117199, 105134885, 105136254.
- Cytidine => Uridine. Cytidine + H2O <=> Uridine + Ammonia (R01878, EC 3.5.4.5). Catalysed by cytidine deaminase: 105117901, 105139520.
- dCTP => dCMP. dCTP + H2O <=> dCMP + Diphosphate (R01668, EC 3.6.1.12). Catalysed by dCTP diphosphatase: 105107698, 105115787, 105125701, 105129433, 105129910, 105138391.
- dCMP => dUMP. dCMP + H2O <=> dUMP + Ammonia (R01663, EC 3.5.4.12). Catalysed by dCMP deaminase: 105125311, 105139422.
- dUMP => dUDP. ATP + dUMP <=> ADP + dUDP (R02098, EC 2.7.4.9). Catalysed by dTMP kinase: ZEU1.
- dUMP => Deoxyuridine. dUMP + H2O <=> Deoxyuridine + Orthophosphate (R02102, EC 3.1.3.5, 3.1.3.89). Catalysed by 5'/3'-nucleotidase: 105114858, 105114859, 105119243, 105123575; 5'-deoxynucleotidase: 105115357, 105115417, 105123176.
- Deoxyuridine => dUMP. ATP + Deoxyuridine <=> ADP + dUMP (R02099, EC 2.7.1.21). Catalysed by thymidine kinase: 105110978, TK1A (105135927), 105136511.
- dCMP => Deoxycytidine. dCMP + H2O <=> Deoxycytidine + Orthophosphate (R01664, EC 3.1.3.5, 3.1.3.89). Catalysed by 5'/3'-nucleotidase: 105114858, 105114859, 105119243, 105123575; 5'-deoxynucleotidase: 105115357, 105115417, 105123176.
- dCMP <=> dCDP. ATP + dCMP <=> ADP + dCDP (R01665, EC 2.7.4.14). Catalysed by UMP-CMP kinase: 105120699, 105130703, 105135827, 105137615.
- Deoxycytidine => Deoxyuridine. Deoxycytidine + H2O <=> Deoxyuridine + Ammonia (R02485, EC 3.5.4.5). Catalysed by cytidine deaminase: 105117901, 105139520.
- dTMP => Thymidine. dTMP + H2O <=> Thymidine + Orthophosphate (R01569, EC 3.1.3.5, 3.1.3.89). Catalysed by 5'/3'-nucleotidase: 105114858, 105114859, 105119243, 105123575; 5'-deoxynucleotidase: 105115357, 105115417, 105123176.
- Thymidine => dTMP. ATP + Thymidine <=> ADP + dTMP (R01567, EC 2.7.1.21). Catalysed by thymidine kinase: 105110978, TK1A, 105136511.
- dTDP => dTMP. dTDP + H2O <=> dTMP + Orthophosphate (R02092, EC 3.6.1.5). Catalysed by apyrase: 105112297, 105117493, 105120548, 105139102; apyrase: 105107288, 105107291, 105132557.
- dTTP => dTDP. dTTP + H2O <=> dTDP + Orthophosphate (R02095, EC 3.6.1.5). Catalysed by apyrase: 105112297, 105117493, 105120548, 105139102; apyrase: 105107288, 105107291, 105132557.
- dTTP => dTMP. dTTP + H2O <=> dTMP + Diphosphate (R11323, EC 3.6.1.9). Catalysed by ectonucleotide pyrophosphatase/phosphodiesterase family member 1/3: 105117405, 105117899.
- Adenosine <=> AMP. ATP + Adenosine <=> ADP + AMP (R00185, EC 2.7.1.20). Catalysed by adenosine kinase: 105130757, 105137113.
- Xanthine => Xanthosine 5'-phosphate. Xanthosine 5'-phosphate + Diphosphate <=> Xanthine + 5-Phospho-alpha-D-ribose 1-diphosphate (R02142, EC 2.4.2.8). Catalysed by hypoxanthine phosphoribosyltransferase: HGPT.
- Xanthosine 5'-phosphate => Xanthosine. Xanthosine 5'-phosphate + H2O <=> Xanthosine + Orthophosphate (R02719, EC 3.1.3.5). Catalysed by 5'/3'-nucleotidase: 105114858, 105114859, 105119243, 105123575.
- ATP => ADP. ATP + H2O <=> ADP + Orthophosphate (R00086, EC 3.6.1.15, 3.6.1.5). Catalysed by apyrase: 105112297, 105117493, 105120548, 105139102; nucleoside-triphosphatase: 105124038; apyrase: 105107288, 105107291, 105132557.
- ATP => AMP. ATP + H2O <=> AMP + Diphosphate (R00087, EC 3.6.1.9). Catalysed by ectonucleotide pyrophosphatase/phosphodiesterase family member 1/3: 105117405, 105117899.
- GTP => GDP. GTP + H2O <=> GDP + Orthophosphate (R00335, EC 3.6.1.5). Catalysed by apyrase: 105112297, 105117493, 105120548, 105139102; apyrase: 105107288, 105107291, 105132557.
- GTP => GMP. GTP + H2O <=> GMP + Diphosphate (R00426, EC 3.6.1.9). Catalysed by ectonucleotide pyrophosphatase/phosphodiesterase family member 1/3: 105117405, 105117899.
- UTP => UDP. UTP + H2O <=> UDP + Orthophosphate (R00159, EC 3.6.1.5). Catalysed by apyrase: 105112297, 105117493, 105120548, 105139102; apyrase: 105107288, 105107291, 105132557.
- UTP => UMP. UTP + H2O <=> UMP + Diphosphate (R00662, EC 3.6.1.9). Catalysed by ectonucleotide pyrophosphatase/phosphodiesterase family member 1/3: 105117405, 105117899.
- CTP => CMP. CTP + H2O <=> CMP + Diphosphate (R00515, EC 3.6.1.9). Catalysed by ectonucleotide pyrophosphatase/phosphodiesterase family member 1/3: 105117405, 105117899.
- CTP => CDP. CTP + H2O <=> CDP + Orthophosphate (R00569, EC 3.6.1.5). Catalysed by apyrase: 105112297, 105117493, 105120548, 105139102; apyrase: 105107288, 105107291, 105132557.
- XTP => Xanthosine 5'-phosphate. XTP + H2O <=> Xanthosine 5'-phosphate + Diphosphate (R02720, EC 3.6.1.66). Catalysed by XTP/dITP diphosphohydrolase: 105109237, 105123167.
- dIDP <=> dITP. ATP + dIDP <=> ADP + dITP (R03530, EC 2.7.4.6). Catalysed by nucleoside-diphosphate kinase: 105120301, 105120729, 105124260, 105127328, 105131228, 105136677.
- dITP => 2'-Deoxyinosine 5'-phosphate. dITP + H2O <=> 2'-Deoxyinosine 5'-phosphate + Diphosphate (R03531, EC 3.6.1.66). Catalysed by XTP/dITP diphosphohydrolase: 105109237, 105123167.
- 2'-Deoxyinosine 5'-phosphate => Deoxyinosine. 2'-Deoxyinosine 5'-phosphate + H2O <=> Deoxyinosine + Orthophosphate (R12958, EC 3.1.3.5, 3.1.3.89). Catalysed by 5'/3'-nucleotidase: 105114858, 105114859, 105119243, 105123575; 5'-deoxynucleotidase: 105115357, 105115417, 105123176.
- ITP => IDP. ITP + H2O <=> IDP + Orthophosphate (R00719, EC 3.6.1.5). Catalysed by apyrase: 105112297, 105117493, 105120548, 105139102; apyrase: 105107288, 105107291, 105132557.
- IDP <=> ITP. ATP + IDP <=> ADP + ITP (R00722, EC 2.7.4.6). Catalysed by nucleoside-diphosphate kinase: 105120301, 105120729, 105124260, 105127328, 105131228, 105136677.
- IDP => IMP. IDP + H2O <=> IMP + Orthophosphate (R00961, EC 3.6.1.5). Catalysed by apyrase: 105112297, 105117493, 105120548, 105139102; apyrase: 105107288, 105107291, 105132557.
- dAMP <=> dADP. ATP + dAMP <=> ADP + dADP (R01547, EC 2.7.4.3). Catalysed by adenylate kinase: 105111684, 105112294, 105112766, 105119648, 105121124, 105125345, ADK1, 105127443, 105130816, 105139448; adenylate kinase: 105122193, 105138574.
- dAMP => Deoxyadenosine. dAMP + H2O <=> Deoxyadenosine + Orthophosphate (R02088, EC 3.1.3.5, 3.1.3.89). Catalysed by 5'/3'-nucleotidase: 105114858, 105114859, 105119243, 105123575; 5'-deoxynucleotidase: 105115357, 105115417, 105123176.

This pathway is Nucleotide metabolism - Populus euphratica (Euphrates poplar).
KEGG pathway peu01232
Class: Pathway map

## Modules complete in this genome
- Adenine ribonucleotide biosynthesis, IMP => ADP,ATP (M00049)
- Pyrimidine ribonucleotide biosynthesis, UMP => UDP/UTP,CDP/CTP (M00052)
- Deoxyribonucleotide biosynthesis, ADP/GDP/CDP/UDP => dATP/dGTP/dCTP/dUTP (M00053)
- Pyrimidine deoxyribonucleotide biosynthesis, UDP => dTTP (M00938)
